Pathway: 2-Oxocarboxylic acid metabolism - Bifidobacterium fermentum
KEGG pathway bfk01210
Organism: Bifidobacterium fermentum (Prokaryotes > Bacteria > Actinomycetota > Bifidobacterium)
Projected from a reference pathway through KEGG orthologs, so not all of it need apply to this organism.
Class: Pathway map

[Valine/isoleucine biosynthesis, pyruvate => valine / 2-oxobutanoate => isoleucine (module M00019, complete in this genome)]
Step 1: Pyruvate => (S)-2-Acetolactate. (S)-2-Acetolactate + CO2 <=> 2 Pyruvate (R00226, EC 2.2.1.6). Catalysed by acetolactate synthase I/II/III large subunit: QN062_07920; acetolactate synthase I/III small subunit: ilvN (QN062_07915).
Step 2: (S)-2-Acetolactate <=> 3-Hydroxy-3-methyl-2-oxobutanoic acid (R05071, EC 1.1.1.86). Catalysed by ketol-acid reductoisomerase: ilvC (QN062_07085).
Step 3: 3-Hydroxy-3-methyl-2-oxobutanoic acid => (R)-2,3-Dihydroxy-3-methylbutanoate. (R)-2,3-Dihydroxy-3-methylbutanoate + NADP+ <=> 3-Hydroxy-3-methyl-2-oxobutanoic acid + NADPH + H+ (R04440, EC 1.1.1.86). Catalysed by ketol-acid reductoisomerase: ilvC.
  Alternative to steps 2-3: (S)-2-Acetolactate => (R)-2,3-Dihydroxy-3-methylbutanoate. (R)-2,3-Dihydroxy-3-methylbutanoate + NADP+ <=> (S)-2-Acetolactate + NADPH + H+ (R04439, EC 1.1.1.86). Catalysed by ketol-acid reductoisomerase: ilvC.
Step 4: (R)-2,3-Dihydroxy-3-methylbutanoate => 3-Methyl-2-oxobutanoic acid. (R)-2,3-Dihydroxy-3-methylbutanoate <=> 3-Methyl-2-oxobutanoic acid + H2O (R04441, EC 4.2.1.9). Catalysed by dihydroxy-acid dehydratase: ilvD (QN062_00140).
Step 5: 3-Methyl-2-oxobutanoic acid <=> L-Valine. L-Valine + 2-Oxoglutarate <=> 3-Methyl-2-oxobutanoic acid + L-Glutamate (R01214, EC 2.6.1.42). Catalysed by branched-chain amino acid aminotransferase: QN062_02280.
Step 6: New starting compound: 2-Oxobutanoate => (S)-2-Aceto-2-hydroxybutanoate. Pyruvate + 2-Oxobutanoate <=> (S)-2-Aceto-2-hydroxybutanoate + CO2 (R08648, EC 2.2.1.6). Catalysed by acetolactate synthase I/II/III large subunit: QN062_07920; acetolactate synthase I/III small subunit: ilvN.
Step 7: (S)-2-Aceto-2-hydroxybutanoate <=> (R)-3-Hydroxy-3-methyl-2-oxopentanoate (R05069, EC 1.1.1.86). Catalysed by ketol-acid reductoisomerase: ilvC.
Step 8: (R)-3-Hydroxy-3-methyl-2-oxopentanoate => (R)-2,3-Dihydroxy-3-methylpentanoate. (R)-2,3-Dihydroxy-3-methylpentanoate + NADP+ <=> (R)-3-Hydroxy-3-methyl-2-oxopentanoate + NADPH + H+ (R05068, EC 1.1.1.86). Catalysed by ketol-acid reductoisomerase: ilvC.
Step 9: (R)-2,3-Dihydroxy-3-methylpentanoate => (S)-3-Methyl-2-oxopentanoic acid. (R)-2,3-Dihydroxy-3-methylpentanoate <=> (S)-3-Methyl-2-oxopentanoic acid + H2O (R05070, EC 4.2.1.9). Catalysed by dihydroxy-acid dehydratase: ilvD.
Step 10: (S)-3-Methyl-2-oxopentanoic acid <=> L-Isoleucine. L-Isoleucine + 2-Oxoglutarate <=> (S)-3-Methyl-2-oxopentanoic acid + L-Glutamate (R02199, EC 2.6.1.42). Catalysed by branched-chain amino acid aminotransferase: QN062_02280.

[Citrate cycle, first carbon oxidation, oxaloacetate => 2-oxoglutarate (module M00010, complete in this genome)]
Step 1: Oxaloacetate + Acetyl-CoA => Citrate. Citrate + CoA <=> Acetyl-CoA + H2O + Oxaloacetate (R00351, EC 2.3.3.1). Catalysed by citrate synthase: QN062_09395.
Step 2: Citrate => Isocitrate. Citrate <=> cis-Aconitate + H2O (R01325, EC 4.2.1.3). Catalysed by aconitate hydratase A / 2-methylisocitrate dehydratase: acnA (QN062_01150). Then: Isocitrate <=> cis-Aconitate + H2O (R01900, EC 4.2.1.3). Catalysed by aconitate hydratase A / 2-methylisocitrate dehydratase: acnA. Alternatively: Citrate <=> Isocitrate (R01324, EC 4.2.1.3). Catalysed by aconitate hydratase A / 2-methylisocitrate dehydratase: acnA.
Step 3: Isocitrate => 2-Oxoglutarate. Isocitrate + NADP+ <=> Oxalosuccinate + NADPH + H+ (R01899, EC 1.1.1.42). Catalysed by isocitrate dehydrogenase: QN062_01770. Then: Oxalosuccinate <=> 2-Oxoglutarate + CO2 (R00268, EC 1.1.1.42). Catalysed by isocitrate dehydrogenase: QN062_01770. Alternatively: Isocitrate + NADP+ <=> 2-Oxoglutarate + CO2 + NADPH + H+ (R00267, EC 1.1.1.42). Catalysed by isocitrate dehydrogenase: QN062_01770.

[Ornithine biosynthesis, glutamate => ornithine (module M00028, complete in this genome)]
Step 1: L-Glutamate => N-Acetyl-L-glutamate. Acetyl-CoA + L-Glutamate <=> CoA + N-Acetyl-L-glutamate (R00259, EC 2.3.1.1). Catalysed by glutamate N-acetyltransferase / amino-acid N-acetyltransferase: argJ (QN062_02725).
Step 2: N-Acetyl-L-glutamate => N-Acetyl-L-glutamate 5-phosphate. ATP + N-Acetyl-L-glutamate <=> ADP + N-Acetyl-L-glutamate 5-phosphate (R02649, EC 2.7.2.8). Catalysed by acetylglutamate kinase: argB (QN062_02720).
Step 3: N-Acetyl-L-glutamate 5-phosphate => N-Acetyl-L-glutamate 5-semialdehyde. N-Acetyl-L-glutamate 5-semialdehyde + Orthophosphate + NADP+ <=> N-Acetyl-L-glutamate 5-phosphate + NADPH + H+ (R03443, EC 1.2.1.38). Catalysed by N-acetyl-gamma-glutamyl-phosphate reductase: argC (QN062_02730).
Step 4: N-Acetyl-L-glutamate 5-semialdehyde => N-Acetylornithine. N-Acetylornithine + 2-Oxoglutarate <=> N-Acetyl-L-glutamate 5-semialdehyde + L-Glutamate (R02283, EC 2.6.1.11). Catalysed by acetylornithine/N-succinyldiaminopimelate aminotransferase: QN062_02715.
Step 5: N-Acetylornithine => L-Ornithine. N-Acetylornithine + L-Glutamate <=> L-Ornithine + N-Acetyl-L-glutamate (R02282, EC 2.3.1.35). Catalysed by glutamate N-acetyltransferase / amino-acid N-acetyltransferase: argJ.

[Leucine biosynthesis, 2-oxoisovalerate => 2-oxoisocaproate (module M00432, complete in this genome)]
Step 1: 3-Methyl-2-oxobutanoic acid + Acetyl-CoA => alpha-Isopropylmalate. alpha-Isopropylmalate + CoA <=> Acetyl-CoA + 3-Methyl-2-oxobutanoic acid + H2O (R01213, EC 2.3.3.13). Catalysed by 2-isopropylmalate synthase: leuA (QN062_07705).
Step 2: alpha-Isopropylmalate => (2R,3S)-3-Isopropylmalate. alpha-Isopropylmalate <=> 2-Isopropylmaleate + H2O (R03968, EC 4.2.1.33). Catalysed by 3-isopropylmalate/(R)-2-methylmalate dehydratase large subunit: leuC (QN062_05140); 3-isopropylmalate/(R)-2-methylmalate dehydratase small subunit: leuD (QN062_05135). Then: (2R,3S)-3-Isopropylmalate <=> 2-Isopropylmaleate + H2O (R04001, EC 4.2.1.33). Catalysed by 3-isopropylmalate/(R)-2-methylmalate dehydratase large subunit: leuC; 3-isopropylmalate/(R)-2-methylmalate dehydratase small subunit: leuD.
Step 3: (2R,3S)-3-Isopropylmalate => 4-Methyl-2-oxopentanoate. (2R,3S)-3-Isopropylmalate + NAD+ <=> (2S)-2-Isopropyl-3-oxosuccinate + NADH + H+ (R04426, EC 1.1.1.85). Catalysed by 3-isopropylmalate dehydrogenase: QN062_08175. Then: 4-Methyl-2-oxopentanoate + CO2 <=> (2S)-2-Isopropyl-3-oxosuccinate (R01652). Non-enzymatic.

[Isoleucine biosynthesis, pyruvate => 2-oxobutanoate (module M00535, partly present)]
Step 1: Pyruvate => (R)-2-Methylmalate. Reaction R07399. No gene is listed for this step.
Step 2: (R)-2-Methylmalate => 2-Methylmaleate. (R)-2-Methylmalate <=> 2-Methylmaleate + H2O (R03896, EC 4.2.1.35). Catalysed by 3-isopropylmalate/(R)-2-methylmalate dehydratase large subunit: leuC; 3-isopropylmalate/(R)-2-methylmalate dehydratase small subunit: leuD.
Step 3: 2-Methylmaleate => D-erythro-3-Methylmalate. 2-Methylmaleate + H2O <=> D-erythro-3-Methylmalate (R03898, EC 4.2.1.35). Catalysed by 3-isopropylmalate/(R)-2-methylmalate dehydratase large subunit: leuC; 3-isopropylmalate/(R)-2-methylmalate dehydratase small subunit: leuD.
Step 4: D-erythro-3-Methylmalate => 2-Oxobutanoate. 2-Oxobutanoate + CO2 + NADH + H+ <=> D-erythro-3-Methylmalate + NAD+ (R00994, EC 1.1.1.85). Catalysed by 3-isopropylmalate dehydrogenase: QN062_08175.

[Further reactions]
  L-Aspartate => 4-Phospho-L-aspartate. ATP + L-Aspartate <=> ADP + 4-Phospho-L-aspartate (R00480, EC 2.7.2.4). Catalysed by aspartate kinase: QN062_07685.
  4-Phospho-L-aspartate => L-Aspartate 4-semialdehyde. L-Aspartate 4-semialdehyde + Orthophosphate + NADP+ <=> 4-Phospho-L-aspartate + NADPH + H+ (R02291, EC 1.2.1.11). Catalysed by aspartate-semialdehyde dehydrogenase: QN062_07695.
  Links 2-Oxoglutarate + L-Phenylalanine and L-Glutamate + Phenylpyruvate. L-Phenylalanine + 2-Oxoglutarate <=> Phenylpyruvate + L-Glutamate (R00694, EC 2.6.1.1). Catalysed by aspartate aminotransferase: QN062_04290, QN062_07130.
  Links 2-Oxoglutarate + L-Tyrosine and L-Glutamate + 3-(4-Hydroxyphenyl)pyruvate. L-Tyrosine + 2-Oxoglutarate <=> 3-(4-Hydroxyphenyl)pyruvate + L-Glutamate (R00734, EC 2.6.1.1). Catalysed by aspartate aminotransferase: QN062_04290, QN062_07130.
  2-Oxoglutarate => Succinyl-CoA. 2-Oxoglutarate + CoA + NAD+ <=> Succinyl-CoA + CO2 + NADH + H+ (R08549, EC 1.2.1.105). Catalysed by dihydrolipoyl dehydrogenase: lpdA (QN062_02800).
  2-Oxoadipate => Glutaryl-CoA. 2-Oxoadipate + CoA + NAD+ <=> Glutaryl-CoA + CO2 + NADH + H+ (R01933, EC 1.2.1.-). Catalysed by dihydrolipoyl dehydrogenase: lpdA.
  2-Oxoadipate <=> L-2-Aminoadipate. L-2-Aminoadipate + 2-Oxoglutarate <=> 2-Oxoadipate + L-Glutamate (R01939, EC 2.6.1.39). Catalysed by 2-aminoadipate transaminase: QN062_06445.
  Pyruvate => Acetyl-CoA. Pyruvate + CoA + NAD+ <=> Acetyl-CoA + CO2 + NADH + H+ (R00209, EC 1.2.1.104). Catalysed by dihydrolipoyl dehydrogenase: lpdA.
  3-Methyl-2-oxobutanoic acid => 2-Methylpropanoyl-CoA. 3-Methyl-2-oxobutanoic acid + CoA + NAD+ <=> 2-Methylpropanoyl-CoA + CO2 + NADH + H+ (R01210, EC 1.2.1.25). Catalysed by dihydrolipoyl dehydrogenase: lpdA.
  2-Oxobutanoate <=> (S)-2-Aminobutanoate. (S)-2-Aminobutanoate + 2-Oxoglutarate <=> 2-Oxobutanoate + L-Glutamate (R10991, EC 2.6.1.42). Catalysed by branched-chain amino acid aminotransferase: QN062_02280.
  (S)-3-Methyl-2-oxopentanoic acid => (S)-2-Methylbutanoyl-CoA. (S)-3-Methyl-2-oxopentanoic acid + CoA + NAD+ <=> (S)-2-Methylbutanoyl-CoA + CO2 + NADH + H+ (R03171, EC 1.2.1.25). Catalysed by dihydrolipoyl dehydrogenase: lpdA.
  Oxaloacetate <=> L-Aspartate. L-Aspartate + 2-Oxoglutarate <=> Oxaloacetate + L-Glutamate (R00355, EC 2.6.1.1). Catalysed by aspartate aminotransferase: QN062_04290, QN062_07130.
  alpha-Isopropylmalate => (2R,3S)-3-Isopropylmalate. (2R,3S)-3-Isopropylmalate <=> alpha-Isopropylmalate (R10170, EC 4.2.1.33). Catalysed by 3-isopropylmalate/(R)-2-methylmalate dehydratase large subunit: leuC; 3-isopropylmalate/(R)-2-methylmalate dehydratase small subunit: leuD.
  (2R,3S)-3-Isopropylmalate => 4-Methyl-2-oxopentanoate. (2R,3S)-3-Isopropylmalate + NAD+ <=> 4-Methyl-2-oxopentanoate + CO2 + NADH + H+ (R10052, EC 1.1.1.85). Catalysed by 3-isopropylmalate dehydrogenase: QN062_08175.
  4-Methyl-2-oxopentanoate <=> L-Leucine. L-Leucine + 2-Oxoglutarate <=> 4-Methyl-2-oxopentanoate + L-Glutamate (R01090, EC 2.6.1.42). Catalysed by branched-chain amino acid aminotransferase: QN062_02280.
  4-Methyl-2-oxopentanoate => 3-Methylbutanoyl-CoA. 4-Methyl-2-oxopentanoate + CoA + NAD+ <=> 3-Methylbutanoyl-CoA + CO2 + NADH + H+ (R01651, EC 1.2.1.25). Catalysed by dihydrolipoyl dehydrogenase: lpdA.
  L-Alanine <=> Pyruvate. L-Alanine + Glyoxylate <=> Pyruvate + Glycine (R00369, EC 2.6.1.-). Catalysed by 2-aminoadipate transaminase: QN062_06445.
  2-(2'-Methylthio)ethylmalic acid <=> 3-(2'-Methylthio)ethylmalic acid (R08620, EC 4.2.1.170). Catalysed by 3-isopropylmalate/(R)-2-methylmalate dehydratase large subunit: leuC.
  Links 2-Oxo-5-methylthiopentanoic acid and Homomethionine. 2-Oxo-5-methylthiopentanoic acid + L-Amino acid <=> Homomethionine + 2-Oxo acid (R08622, EC 2.6.1.-). Catalysed by branched-chain amino acid aminotransferase: QN062_02280.
  2-(3'-Methylthio)propylmalic acid <=> 3-(3'-Methylthio)propylmalic acid (R08624, EC 4.2.1.170). Catalysed by 3-isopropylmalate/(R)-2-methylmalate dehydratase large subunit: leuC.
  Links 2-Oxo-6-methylthiohexanoic acid and Dihomomethionine. 2-Oxo-6-methylthiohexanoic acid + L-Amino acid <=> Dihomomethionine + 2-Oxo acid (R08626, EC 2.6.1.-). Catalysed by branched-chain amino acid aminotransferase: QN062_02280.
  2-(4'-Methylthio)butylmalic acid <=> 3-(4'-Methylthio)butylmalic acid (R08628, EC 4.2.1.170). Catalysed by 3-isopropylmalate/(R)-2-methylmalate dehydratase large subunit: leuC.
  2-(5'-Methylthio)pentylmalic acid <=> 3-(5'-Methylthio)pentylmalic acid (R08634, EC 4.2.1.170). Catalysed by 3-isopropylmalate/(R)-2-methylmalate dehydratase large subunit: leuC.
  2-(6'-Methylthio)hexylmalic acid <=> 3-(6'-Methylthio)hexylmalic acid (R08641, EC 4.2.1.170). Catalysed by 3-isopropylmalate/(R)-2-methylmalate dehydratase large subunit: leuC.
  2-(7'-Methylthio)heptylmalic acid <=> 3-(7'-Methylthio)heptylmalic acid (R08645, EC 4.2.1.170). Catalysed by 3-isopropylmalate/(R)-2-methylmalate dehydratase large subunit: leuC.

[Modules complete in this genome]
  Valine/isoleucine biosynthesis, pyruvate => valine / 2-oxobutanoate => isoleucine (M00019)
  Ornithine biosynthesis, glutamate => ornithine (M00028)
  Citrate cycle, first carbon oxidation, oxaloacetate => 2-oxoglutarate (M00010)
  Leucine biosynthesis, 2-oxoisovalerate => 2-oxoisocaproate (M00432)
